AGORA2 Enterococcus faecalis TR197: Galactose metabolism
Organism: Enterococcus faecalis TR197
10 reactions and 15 genes.

1. 6-phospho-beta-galactosidase (6PGALSZ), EC 3.2.1.85
   H2O + Lactose 6-phosphate ⇌ 6-Phospho-D-galactose + D-glucose  (cytosol)

2. 6-phospho-beta-galactosidase (6PGALSZ2i), EC 3.2.1.85
   H2O + Lactose 6-phosphate ⇌ 6-Phospho-D-galactose + beta D-glucose  (cytosol)
   Genes: WOK_RS14105

3. galactose-6-phosphate isomerase (GAL6PI), EC 5.3.1.26
   6-Phospho-D-galactose ⇌ D-Tagatose 6-phosphate  (cytosol)
   Genes: WOK_RS14135 or WOK_RS14130

4. b-galactosidase (LACZ), EC 3.2.1.23
   H2O + Lactose → D-Galactose + D-glucose  (cytosol)
   Genes: WOK_RS13760

5. Galactokinase (GALK), EC 2.7.1.6
   ATP + D-Galactose → ADP + D-galactopyranose 1-phosphate + H+  (cytosol)
   Genes: WOK_RS10435

6. Galactose-1-Phosphate Uridylyltransferase (GALT), EC 2.7.7.10, 2.7.7.64
   D-galactopyranose 1-phosphate + H+ + UTP ⇌ Diphosphate + UDP-D-galactose(2-)  (cytosol)
   Genes: WOK_RS18110 or WOK_RS10445

7. UDPglucose 4-Epimerase (UDPG4E), EC 5.1.3.2
   UDPglucose ⇌ UDP-D-galactose(2-)  (cytosol)
   Genes: WOK_RS10440 or WOK_RS18115 or WOK_RS15310 or WOK_RS07875

8. UDPglucose-Hexose-1-Phosphate Uridylyltransferase (UGLT), EC 2.7.7.12
   D-galactopyranose 1-phosphate + UDPglucose ⇌ D-Glucose 1-phosphate + UDP-D-galactose(2-)  (cytosol)

9. UTP-Glucose-1-Phosphate Uridylyltransferase (GALU), EC 2.7.7.9
   D-Glucose 1-phosphate + H+ + UTP ⇌ Diphosphate + UDPglucose  (cytosol)
   Genes: WOK_RS13485

10. Tagatose-bisphosphate aldolase (TGBPA), EC 4.1.2.40
   D-Tagatose 1,6-biphosphate ⇌ Dihydroxyacetone phosphate + Glyceraldehyde 3-phosphate  (cytosol)
   Genes: WOK_RS13770 or WOK_RS14120 or WOK_RS08120

Genes: WOK_RS14105, WOK_RS14135, WOK_RS14130, WOK_RS10435, WOK_RS18110, WOK_RS10445, WOK_RS13485, WOK_RS13760, WOK_RS13770, WOK_RS14120, WOK_RS08120, WOK_RS10440, WOK_RS18115, WOK_RS15310, WOK_RS07875